Reactions with no subsystem in Escherichia coli STEC 7v
Subsystem of AGORA2 Escherichia coli STEC 7v, a genome-scale metabolic model of Escherichia coli STEC 7v, version 2.01. It holds 38 reactions and 12 genes.

1. ATP synthase (four protons for one ATP), periplasmatic (ATPS4pp)
   ADP [cytosol] + 4 H+ [periplasm] + phosphate [cytosol] => ATP [cytosol] + H2O [cytosol] + 3 H+ [cytosol]

2. cytochrome oxidase bd (ubiquinol-8: 2 protons), periplasmatic (CYTBDpp)
   2 H+ [cytosol] + 0.5 O2 [cytosol] + Ubiquinol-8 [cytosol] => H2O [cytosol] + 2 H+ [periplasm] + Ubiquinone-8 [cytosol]

3. formate dehydrogenase (quinone-8: 2 protons), periplasmatic (FDH2pp)
   Formate [cytosol] + 3 H+ [cytosol] + Ubiquinone-8 [cytosol] => CO2 [cytosol] + 2 H+ [periplasm] + Ubiquinol-8 [cytosol]

4. FMNH2-dependent monooxygenase (FDMO), EC 1.14.14.5
   Reduced FMN + Isethionic acid + O2 => FMN + glycolaldehyde + H2O + H+ + Sulfite  (cytosol)
   Genes: ECSTEC7V_RS05885

5. FMNH2-dependent monooxygenase (methanesulfonate) (FDMO2), EC 1.14.14.34, 1.14.14.5, 1.14.14.
   Reduced FMN + methanesulfonate + O2 => formaldehyde + FMN + H2O + H+ + Sulfite  (cytosol)
   Genes: ECSTEC7V_RS05885

6. FMNH2-dependent monooxygenase (ethanesulfonate) (FDMO3)
   ethanesulfonate + Reduced FMN + O2 => Acetaldehyde + FMN + H2O + H+ + Sulfite  (cytosol)
   Genes: ECSTEC7V_RS05885

7. FMNH2-dependent monooxygenase (butanesulfonate) (FDMO4), EC 1.14.14.5
   butanesulfonate + Reduced FMN + O2 => Butanal + FMN + H2O + H+ + Sulfite  (cytosol)
   Genes: ECSTEC7V_RS05885

8. FMN-dependent monooxygenase (hexanesulfonate) (FDMO5)
   Reduced FMN + hexanesulfonate + O2 => FMN + H2O + H+ + hexanal + Sulfite  (cytosol)
   Genes: ECSTEC7V_RS05885

9. FMNH2-dependent monooxygenase (sulfoacetate) (FDMO6)
   Reduced FMN + O2 + sulfoacetate => FMN + glyoxylate + H2O + H+ + Sulfite  (cytosol)
   Genes: ECSTEC7V_RS05885

10. frdo (FRDO), EC 1.18.1.2
   Reduced ferredoxin + NADP+ => Oxidized ferredoxin + H+ + NADPH  (cytosol)
   Genes: ECSTEC7V_RS23230

11. hydrogen:ferredoxin oxidoreductase (HYD4), EC 1.12.7.2
   Reduced ferredoxin => Oxidized ferredoxin + Hydrogen  (cytosol)

12. hydrogenase (ubiquinone-8: 2 protons), periplasmatic (HYD1pp)
   Hydrogen [cytosol] + 2 H+ [cytosol] + Ubiquinone-8 [cytosol] => 2 H+ [periplasm] + Ubiquinol-8 [cytosol]

13. Hydrogenase (menaquinone8: 2 protons), periplasmatic (HYD2pp)
   Hydrogen [cytosol] + 2 H+ [cytosol] + Menaquinone 8 [cytosol] => 2 H+ [periplasm] + Menaquinol 8 [cytosol]

14. Cytochrome oxidase, proton pump (Menaquinol), periplasmatic (CYOmqpp)
   4 H+ [cytosol] + Menaquinol 8 [cytosol] + 0.5 O2 [cytosol] => H2O [cytosol] + 4 H+ [periplasm] + Menaquinone 8 [cytosol]

15. NADH dehydrogenase (menaquinone-8 & 0 protons) (NADH10), EC 1.6.5.3
   H+ + Menaquinone 8 + NADH => Menaquinol 8 + NAD+  (cytosol)
   Genes: ECSTEC7V_RS09125

16. cytochrome oxidase bd (menaquinol-8: 2 protons), periplasmatic (CYTBD2pp)
   2 H+ [cytosol] + Menaquinol 8 [cytosol] + 0.5 O2 [cytosol] => H2O [cytosol] + 2 H+ [periplasm] + Menaquinone 8 [cytosol]

17. bio1
   0.0079397 10-Formyltetrahydrofolate + 0.0079397 2-Demethylmenaquinone 8 + 0.0079397 5-Methyltetrahydrofolate + 0.0079397 acyl carrier protein + 0.0018061 Peptidoglycan polymer (n subunits) + 0.0079397 Adenosylcobalamin + 0.26756 L-alanine + 0.0079397 S-Adenosyl-L-methionine + 0.1934 L-arginine + 0.14833 L-asparagine + 0.14833 L-aspartate + 41.2914 ATP + 0.0079397 calcium(2+) + 0.0079397 Chloride + 0.0085871 cardiolipin (tetraoctadecanoyl, n-C18:0) + 0.0085871 cardiolipin (14-methyl-hexadecanoyl, anteiso-C17) + 0.0085871 cardiolipin (15-methyl-hexadecanoyl, iso-C17) + 0.0079397 CoA + 0.0079397 Co2+ + 0.025039 core oligosaccharide lipid A + 0.026124 CTP + 0.0079397 Cu2+ + 0.056954 L-cysteine + 0.013329 dATP + 0.013544 dCTP + 0.013544 dGTP + DNA replication + 0.02504 dTDP-L-rhamnose + 0.013329 dTTP + 0.0079397 FAD + 0.0079397 Fe2+ + 0.0079397 Fe3+ + 0.261 L-glutamine + 0.261 L-glutamate + 0.40933 Glycine + 0.0079397 Reduced glutathione + 0.042403 GTP + 41.257 H+ + 0.081948 L-histidine + 0.27043 L-isoleucine + 0.0079397 potassium + 0.02504 KDO(2)-lipid IV(A) with laurate + 0.34746 L-leucine + 0.3237 L-lysine + 0.1135 L-methionine + 0.0079397 magnesium + 0.0079397 Mn2+ + 0.0079397 Menaquinone 8 + 0.0079397 NAD+ + 0.0079397 NADP+ + 0.0085871 phosphatidylethanolamine (dioctadecanoyl, n-C18:0) + 0.0085871 Phosphatidylethanolamine (14-methyl-hexadecanoyl, anteiso-C17) + 0.0085871 Phosphatidylethanolamine (15-methyl-hexadecanoyl, iso-C17) + 0.0085871 Phosphatidylglycerol (dioctadecanoyl, n-C18:0) + 0.0085871 Phosphatidylglycerol (14-methyl-hexadecanoyl, anteiso-C17) + 0.0085871 Phosphatidylglycerol (15-methyl-hexadecanoyl, iso-C17) + 0.17619 L-phenylalanine + 0.0079397 Protoheme + 0.16103 L-proline + Protein biosynthesis + 0.0079397 Putrescine + 0.0079397 Pyridoxal 5-phosphate + 0.0079397 Ubiquinone-8 + 0.0079397 Riboflavin + RNA transcription + 0.21675 L-serine + 0.0079397 Siroheme + 0.0079397 sulfate + 0.0079397 Spermidine + 0.0079397 5,6,7,8-Tetrahydrofolate + 0.0079397 Thiamine diphosphate + 0.18684 L-threonine + 0.054496 L-tryptophan + 0.11104 L-tyrosine + 0.0018061 Undecaprenyl diphosphate + 0.028225 UTP + 0.30772 L-valine + 0.0079397 Zinc => 0.0072242 Peptidoglycan polymer (n-1 subunits) + 41.257 ADP + 0.0079397 apoprotein + Produced biomass + 0.0079397 Cobinamide + 0.0079397 5,6-Dimethylbenzimidazole + 45.354 H2O + 41.2491 phosphate + 0.18489 Diphosphate  (cytosol)

18. Dimethyl sulfoxide reductase (Menaquinol 8) (DMSOR1), EC 1.8.5.3
   Dimethyl sulfoxide + Menaquinol 8 => Dimethyl sulfide + H2O + Menaquinone 8  (cytosol)
   Genes: ECSTEC7V_RS05680 and ECSTEC7V_RS05685 and ECSTEC7V_RS05675

19. Dimethyl sulfoxide reductase (Menaquinol), periplasmatic (DMSORmqpp)
   Dimethyl sulfoxide [periplasm] + Menaquinol 8 [cytosol] => Dimethyl sulfide [periplasm] + H2O [periplasm] + Menaquinone 8 [cytosol]

20. Ammonia-forming cytochrome c nitrite reductase, periplasmic (Menaquinol), periplasmatic (NO2rPmqpp)
   2 H+ [periplasm] + 3 Menaquinol 8 [cytosol] + Nitrite [periplasm] => 2 H2O [periplasm] + 3 Menaquinone 8 [cytosol] + Ammonium [periplasm]

21. Nitrate reductase (Menaquinol-8), periplasmatic (NO3R2pp)
   2 H+ [cytosol] + Menaquinol 8 [cytosol] + Nitrate [cytosol] => H2O [cytosol] + 2 H+ [periplasm] + Menaquinone 8 [cytosol] + Nitrite [cytosol]

22. nitrite Reductase (NADH) (NTRIR2x), EC 1.7.1.15
   5 H+ + 3 NADH + Nitrite => 2 H2O + 3 NAD+ + Ammonium  (cytosol)
   Genes: 754082.3.3883_50.peg

23. Nitrite reductase (NADP) (NTRIR2y), EC 1.7.1.4
   5 H+ + 3 NADPH + Nitrite => 2 H2O + 3 NADP+ + Ammonium  (cytosol)
   Genes: 754082.3.3883_50.peg

24. Cytochrome c nitrite reductase (NTRIR5), EC 1.7.2.2
   6 Ferricytochrome c + 2 H2O + Ammonium <=> 6 Ferrocytochrome C + 8 H+ + Nitrite  (cytosol)
   Genes: ECSTEC7V_RS24055

25. Respiratory nitrate reductase, periplasmic (Menaquinol), periplasmatic (NO3rPmqpp)
   Menaquinol 8 [cytosol] + Nitrate [periplasm] => H2O [periplasm] + Menaquinone 8 [cytosol] + Nitrite [periplasm]

26. Ammonia-forming cytochrome c nitrite reductase, periplasmic (Ubiquinol), periplasmatic (NO2rPuqpp)
   2 H+ [periplasm] + Nitrite [periplasm] + 3 Ubiquinol-8 [cytosol] => 2 H2O [periplasm] + Ammonium [periplasm] + 3 Ubiquinone-8 [cytosol]

27. Trimethylamine N-oxide reductase (menaquinol 8) (TMAOR1), EC 1.6.6.9
   H+ + Menaquinol 8 + Trimethylamine N-oxide => H2O + Menaquinone 8 + trimethylamine  (cytosol)
   Genes: ECSTEC7V_RS05675 and ECSTEC7V_RS05685 and ECSTEC7V_RS05680

28. Trimethylamine N-oxide reductase menaquinol 8 (extracellular) irreversible, periplasmatic (TMAOR1epp)
   H+ [periplasm] + Menaquinol 8 [cytosol] + Trimethylamine N-oxide [periplasm] => H2O [periplasm] + Menaquinone 8 [cytosol] + trimethylamine [periplasm]

29. Trimethylamine N-oxide reductase demethylmenaquinol 8 (extracellular), periplasmatic (TMAOR2epp)
   2-Demethylmenaquinol 8 [cytosol] + H+ [periplasm] + Trimethylamine N-oxide [periplasm] <=> 2-Demethylmenaquinone 8 [cytosol] + H2O [periplasm] + trimethylamine [periplasm]

30. Hydrogenase (Demethylmenaquinone-8: 2 protons) (HYD3), EC 1.12.99.6
   2-Demethylmenaquinone 8 + Hydrogen => 2-Demethylmenaquinol 8  (cytosol)
   Genes: (ECSTEC7V_RS18180 or ECSTEC7V_RS08430) and (ECSTEC7V_RS08425 or ECSTEC7V_RS18195)

31. Dimethyl sulfoxide reductase (Demethylmenaquinol 8) (DMSOR2), EC 1.8.5.3
   2-Demethylmenaquinol 8 + Dimethyl sulfoxide => 2-Demethylmenaquinone 8 + Dimethyl sulfide + H2O  (cytosol)
   Genes: ECSTEC7V_RS05685 and ECSTEC7V_RS05675 and ECSTEC7V_RS05680

32. NADH dehydrogenase (demethylmenaquinone-8 & 0 protons) (NADH9), EC 1.6.5.3
   2-Demethylmenaquinone 8 + H+ + NADH => 2-Demethylmenaquinol 8 + NAD+  (cytosol)
   Genes: ECSTEC7V_RS09125

33. Dimethyl sulfoxide reductase (2-demethylmenaquinone), periplasmatic (DMSORdmqpp)
   2-Demethylmenaquinol 8 [cytosol] + Dimethyl sulfoxide [periplasm] => 2-Demethylmenaquinone 8 [cytosol] + Dimethyl sulfide [periplasm] + H2O [periplasm]

34. Trimethylamine N-oxide reductase (demethylmenaquinol 8) (TMAOR2), EC 1.6.6.9
   2-Demethylmenaquinol 8 + H+ + Trimethylamine N-oxide => 2-Demethylmenaquinone 8 + H2O + trimethylamine  (cytosol)
   Genes: ECSTEC7V_RS05685 and ECSTEC7V_RS05675 and ECSTEC7V_RS05680

35. NADH dehydrogenase (ubiquinone-8 ) (NADH5), EC 1.6.5.3
   H+ + NADH + Ubiquinone-8 => NAD+ + Ubiquinol-8  (cytosol)
   Genes: ECSTEC7V_RS09125

36. NADH dehydrogenase (ubiquinone-8 & 3.5 protons), periplasmatic (NADH6pp)
   4.5 H+ [cytosol] + NADH [cytosol] + Ubiquinone-8 [cytosol] => 3.5 H+ [periplasm] + NAD+ [cytosol] + Ubiquinol-8 [cytosol]

37. Nitrate reductase (Ubiquinol-8), periplasmatic (NO3R1pp)
   2 H+ [cytosol] + Nitrate [cytosol] + Ubiquinol-8 [cytosol] => H2O [cytosol] + 2 H+ [periplasm] + Nitrite [cytosol] + Ubiquinone-8 [cytosol]

38. Respiratory nitrate reductase, periplasmic (Ubiquinol), periplasmatic (NO3rPuqpp)
   Nitrate [periplasm] + Ubiquinol-8 [cytosol] => H2O [periplasm] + Nitrite [periplasm] + Ubiquinone-8 [cytosol]